The Consensus Genome-Scale Metabolic Model of Yeast (hongzhonglu/digital_cell_course): Sphingolipid metabolism
Organism: Saccharomyces cerevisiae S288C
66 reactions and 11 genes.

1. IPS phospholipase C (r_0596), EC 3.1.4.-
   H2O + mannosylinositol phosphorylceramide A (C24) → ceramide-1 (C24) + mannose-1D-myo-inositol 1-phosphate  (endoplasmic reticulum)
   Genes: ISC1 [YER019W]
   Evidence: PMID 11006294, 18296751

2. IPS phospholipase C (r_0597), EC 3.1.4.-
   H2O + mannosylinositol phosphorylceramide A (C26) → ceramide-1 (C26) + mannose-1D-myo-inositol 1-phosphate  (endoplasmic reticulum)
   Genes: ISC1 [YER019W]
   Evidence: PMID 11006294, 18296751

3. IPS phospholipase C (r_0598), EC 3.1.4.-
   H2O + mannosylinositol phosphorylceramide B' (C24) → ceramide-2' (C24) + mannose-1D-myo-inositol 1-phosphate  (endoplasmic reticulum)
   Genes: ISC1 [YER019W]
   Evidence: PMID 11006294, 18296751

4. IPS phospholipase C (r_0599), EC 3.1.4.-
   H2O + mannosylinositol phosphorylceramide B' (C26) → ceramide-2' (C26) + mannose-1D-myo-inositol 1-phosphate  (endoplasmic reticulum)
   Genes: ISC1 [YER019W]
   Evidence: PMID 11006294, 18296751

5. IPS phospholipase C (r_0600), EC 3.1.4.-
   H2O + mannosylinositol phosphorylceramide B (C24) → ceramide-2 (C24) + mannose-1D-myo-inositol 1-phosphate  (endoplasmic reticulum)
   Genes: ISC1 [YER019W]
   Evidence: PMID 11006294, 18296751

6. IPS phospholipase C (r_0601), EC 3.1.4.-
   H2O + mannosylinositol phosphorylceramide B (C26) → ceramide-2 (C26) + mannose-1D-myo-inositol 1-phosphate  (endoplasmic reticulum)
   Genes: ISC1 [YER019W]
   Evidence: PMID 11006294, 18296751

7. IPS phospholipase C (r_0602), EC 3.1.4.-
   H2O + mannosylinositol phosphorylceramide C (C24) → ceramide-3 (C24) + mannose-1D-myo-inositol 1-phosphate  (endoplasmic reticulum)
   Genes: ISC1 [YER019W]
   Evidence: PMID 11006294, 18296751

8. IPS phospholipase C (r_0603), EC 3.1.4.-
   H2O + mannosylinositol phosphorylceramide C (C26) → ceramide-3 (C26) + mannose-1D-myo-inositol 1-phosphate  (endoplasmic reticulum)
   Genes: ISC1 [YER019W]
   Evidence: PMID 11006294, 18296751

9. IPS phospholipase C (r_0604), EC 3.1.4.-
   H2O + mannosylinositol phosphorylceramide D (C24) → ceramide-4 (C24) + mannose-1D-myo-inositol 1-phosphate  (endoplasmic reticulum)
   Genes: ISC1 [YER019W]
   Evidence: PMID 11006294, 18296751

10. IPS phospholipase C (r_0605), EC 3.1.4.-
   H2O + mannosylinositol phosphorylceramide D (C26) → ceramide-4 (C26) + mannose-1D-myo-inositol 1-phosphate  (endoplasmic reticulum)
   Genes: ISC1 [YER019W]
   Evidence: PMID 11006294, 18296751

11. IPS phospholipase C (r_0606), EC 3.1.4.-
   H2O + inositol phosphomannosylinositol phosphoceramide A (C24) → ceramide-1 (C24) + mannose-(1D-myo-inositol 1-phosphate)2  (endoplasmic reticulum)
   Genes: ISC1 [YER019W]
   Evidence: PMID 11006294, 18296751

12. IPS phospholipase C (r_0607), EC 3.1.4.-
   H2O + inositol phosphomannosylinositol phosphoceramide A (C26) → ceramide-1 (C26) + mannose-(1D-myo-inositol 1-phosphate)2  (endoplasmic reticulum)
   Genes: ISC1 [YER019W]
   Evidence: PMID 11006294, 18296751

13. IPS phospholipase C (r_0608), EC 3.1.4.-
   H2O + inositol phosphomannosylinositol phosphoceramide B' (C24) → ceramide-2' (C24) + mannose-(1D-myo-inositol 1-phosphate)2  (endoplasmic reticulum)
   Genes: ISC1 [YER019W]
   Evidence: PMID 11006294, 18296751

14. IPS phospholipase C (r_0609), EC 3.1.4.-
   H2O + inositol phosphomannosylinositol phosphoceramide B' (C26) → ceramide-2' (C26) + mannose-(1D-myo-inositol 1-phosphate)2  (endoplasmic reticulum)
   Genes: ISC1 [YER019W]
   Evidence: PMID 11006294, 18296751

15. IPS phospholipase C (r_0610), EC 3.1.4.-
   H2O + inositol phosphomannosylinositol phosphoceramide B (C24) → ceramide-2 (C24) + mannose-(1D-myo-inositol 1-phosphate)2  (endoplasmic reticulum)
   Genes: ISC1 [YER019W]
   Evidence: PMID 11006294, 18296751

16. IPS phospholipase C (r_0611), EC 3.1.4.-
   H2O + inositol phosphomannosylinositol phosphoceramide B (C26) → ceramide-2 (C26) + mannose-(1D-myo-inositol 1-phosphate)2  (endoplasmic reticulum)
   Genes: ISC1 [YER019W]
   Evidence: PMID 11006294, 18296751

17. IPS phospholipase C (r_0612), EC 3.1.4.-
   H2O + inositol phosphomannosylinositol phosphoceramide C (C24) → ceramide-3 (C24) + mannose-(1D-myo-inositol 1-phosphate)2  (endoplasmic reticulum)
   Genes: ISC1 [YER019W]
   Evidence: PMID 11006294, 18296751

18. IPS phospholipase C (r_0613), EC 3.1.4.-
   H2O + inositol phosphomannosylinositol phosphoceramide C (C26) → ceramide-3 (C26) + mannose-(1D-myo-inositol 1-phosphate)2  (endoplasmic reticulum)
   Genes: ISC1 [YER019W]
   Evidence: PMID 11006294, 18296751

19. IPS phospholipase C (r_0614), EC 3.1.4.-
   H2O + inositol phosphomannosylinositol phosphoceramide D (C24) → ceramide-4 (C24) + mannose-(1D-myo-inositol 1-phosphate)2  (endoplasmic reticulum)
   Genes: ISC1 [YER019W]
   Evidence: PMID 11006294, 18296751

20. IPS phospholipase C (r_0615), EC 3.1.4.-
   H2O + inositol phosphomannosylinositol phosphoceramide D (C26) → ceramide-4 (C26) + mannose-(1D-myo-inositol 1-phosphate)2  (endoplasmic reticulum)
   Genes: ISC1 [YER019W]
   Evidence: PMID 11006294, 18296751

21. IPS phospholipase C (r_0616), EC 3.1.4.-
   H2O + inositol-P-ceramide A (C24) → 1D-myo-inositol 3-phosphate + ceramide-1 (C24) + 2 H+  (mitochondrion)
   Genes: ISC1 [YER019W]
   Evidence: PMID 17880915, 18296751
   Note: model.S(606,481) curated (PR #222)

22. IPS phospholipase C (r_0617), EC 3.1.4.-
   H2O + inositol-P-ceramide A (C26) → 1D-myo-inositol 3-phosphate + ceramide-1 (C26) + 2 H+  (mitochondrion)
   Genes: ISC1 [YER019W]
   Evidence: PMID 17880915, 18296751
   Note: model.S(606,482) curated (PR #222)

23. IPS phospholipase C (r_0618), EC 3.1.4.-
   H2O + inositol-P-ceramide B' (C24) → 1D-myo-inositol 3-phosphate + ceramide-2' (C24) + 2 H+  (mitochondrion)
   Genes: ISC1 [YER019W]
   Evidence: PMID 17880915, 18296751
   Note: model.S(606,483) curated (PR #222)

24. IPS phospholipase C (r_0619), EC 3.1.4.-
   H2O + inositol-P-ceramide B' (C26) → 1D-myo-inositol 3-phosphate + ceramide-2' (C26) + 2 H+  (mitochondrion)
   Genes: ISC1 [YER019W]
   Evidence: PMID 17880915, 18296751
   Note: model.S(606,484) curated (PR #222)

25. IPS phospholipase C (r_0620), EC 3.1.4.-
   H2O + inositol-P-ceramide B (C24) → 1D-myo-inositol 3-phosphate + ceramide-2 (C24) + 2 H+  (mitochondrion)
   Genes: ISC1 [YER019W]
   Evidence: PMID 17880915, 18296751
   Note: model.S(606,485) curated (PR #222)

26. IPS phospholipase C (r_0621), EC 3.1.4.-
   H2O + inositol-P-ceramide B (C26) → 1D-myo-inositol 3-phosphate + ceramide-2 (C26) + 2 H+  (mitochondrion)
   Genes: ISC1 [YER019W]
   Evidence: PMID 17880915, 18296751
   Note: model.S(606,486) curated (PR #222)

27. IPS phospholipase C (r_0622), EC 3.1.4.-
   H2O + inositol-P-ceramide C (C24) → 1D-myo-inositol 3-phosphate + ceramide-3 (C24) + 2 H+  (mitochondrion)
   Genes: ISC1 [YER019W]
   Evidence: PMID 17880915, 18296751
   Note: model.S(606,487) curated (PR #222)

28. IPS phospholipase C (r_0623), EC 3.1.4.-
   H2O + inositol-P-ceramide C (C26) → 1D-myo-inositol 3-phosphate + ceramide-3 (C26) + 2 H+  (mitochondrion)
   Genes: ISC1 [YER019W]
   Evidence: PMID 17880915, 18296751
   Note: model.S(606,488) curated (PR #222)

29. IPS phospholipase C (r_0624), EC 3.1.4.-
   H2O + inositol-P-ceramide D (C24) → 1D-myo-inositol 3-phosphate + ceramide-4 (C24) + 2 H+  (mitochondrion)
   Genes: ISC1 [YER019W]
   Evidence: PMID 17880915, 18296751
   Note: model.S(606,489) curated (PR #222)

30. IPS phospholipase C (r_0625), EC 3.1.4.-
   H2O + inositol-P-ceramide D (C26) → 1D-myo-inositol 3-phosphate + ceramide-4 (C26) + 2 H+  (mitochondrion)
   Genes: ISC1 [YER019W]
   Evidence: PMID 17880915, 18296751
   Note: model.S(606,490) curated (PR #222)

31. IPS phospholipase C (r_0626), EC 3.1.4.-
   H2O + mannosylinositol phosphorylceramide A (C24) → ceramide-1 (C24) + mannose-1D-myo-inositol 1-phosphate  (mitochondrion)
   Genes: ISC1 [YER019W]
   Evidence: PMID 17880915, 18296751

32. IPS phospholipase C (r_0627), EC 3.1.4.-
   H2O + mannosylinositol phosphorylceramide A (C26) → ceramide-1 (C26) + mannose-1D-myo-inositol 1-phosphate  (mitochondrion)
   Genes: ISC1 [YER019W]
   Evidence: PMID 17880915, 18296751

33. IPS phospholipase C (r_0628), EC 3.1.4.-
   H2O + mannosylinositol phosphorylceramide B' (C24) → ceramide-2' (C24) + mannose-1D-myo-inositol 1-phosphate  (mitochondrion)
   Genes: ISC1 [YER019W]
   Evidence: PMID 17880915, 18296751

34. IPS phospholipase C (r_0629), EC 3.1.4.-
   H2O + mannosylinositol phosphorylceramide B' (C26) → ceramide-2' (C26) + mannose-1D-myo-inositol 1-phosphate  (mitochondrion)
   Genes: ISC1 [YER019W]
   Evidence: PMID 17880915, 18296751

35. IPS phospholipase C (r_0630), EC 3.1.4.-
   H2O + mannosylinositol phosphorylceramide B (C24) → ceramide-2 (C24) + mannose-1D-myo-inositol 1-phosphate  (mitochondrion)
   Genes: ISC1 [YER019W]
   Evidence: PMID 17880915, 18296751

36. IPS phospholipase C (r_0631), EC 3.1.4.-
   H2O + mannosylinositol phosphorylceramide B (C26) → ceramide-2 (C26) + mannose-1D-myo-inositol 1-phosphate  (mitochondrion)
   Genes: ISC1 [YER019W]
   Evidence: PMID 17880915, 18296751

37. IPS phospholipase C (r_0632), EC 3.1.4.-
   H2O + mannosylinositol phosphorylceramide C (C24) → ceramide-3 (C24) + mannose-1D-myo-inositol 1-phosphate  (mitochondrion)
   Genes: ISC1 [YER019W]
   Evidence: PMID 17880915, 18296751

38. IPS phospholipase C (r_0633), EC 3.1.4.-
   H2O + mannosylinositol phosphorylceramide C (C26) → ceramide-3 (C26) + mannose-1D-myo-inositol 1-phosphate  (mitochondrion)
   Genes: ISC1 [YER019W]
   Evidence: PMID 17880915, 18296751

39. IPS phospholipase C (r_0634), EC 3.1.4.-
   H2O + mannosylinositol phosphorylceramide D (C24) → ceramide-4 (C24) + mannose-1D-myo-inositol 1-phosphate  (mitochondrion)
   Genes: ISC1 [YER019W]
   Evidence: PMID 17880915, 18296751

40. IPS phospholipase C (r_0635), EC 3.1.4.-
   H2O + mannosylinositol phosphorylceramide D (C26) → ceramide-4 (C26) + mannose-1D-myo-inositol 1-phosphate  (mitochondrion)
   Genes: ISC1 [YER019W]
   Evidence: PMID 17880915, 18296751

41. IPS phospholipase C (r_0636), EC 3.1.4.-
   H2O + inositol phosphomannosylinositol phosphoceramide A (C24) → ceramide-1 (C24) + mannose-(1D-myo-inositol 1-phosphate)2  (mitochondrion)
   Genes: ISC1 [YER019W]
   Evidence: PMID 17880915, 18296751

42. IPS phospholipase C (r_0637), EC 3.1.4.-
   H2O + inositol phosphomannosylinositol phosphoceramide A (C26) → ceramide-1 (C26) + mannose-(1D-myo-inositol 1-phosphate)2  (mitochondrion)
   Genes: ISC1 [YER019W]
   Evidence: PMID 17880915, 18296751

43. IPS phospholipase C (r_0638), EC 3.1.4.-
   H2O + inositol phosphomannosylinositol phosphoceramide B' (C24) → ceramide-2' (C24) + mannose-(1D-myo-inositol 1-phosphate)2  (mitochondrion)
   Genes: ISC1 [YER019W]
   Evidence: PMID 17880915, 18296751

44. IPS phospholipase C (r_0639), EC 3.1.4.-
   H2O + inositol phosphomannosylinositol phosphoceramide B' (C26) → ceramide-2' (C26) + mannose-(1D-myo-inositol 1-phosphate)2  (mitochondrion)
   Genes: ISC1 [YER019W]
   Evidence: PMID 17880915, 18296751

45. IPS phospholipase C (r_0640), EC 3.1.4.-
   H2O + inositol phosphomannosylinositol phosphoceramide B (C24) → ceramide-2 (C24) + mannose-(1D-myo-inositol 1-phosphate)2  (mitochondrion)
   Genes: ISC1 [YER019W]
   Evidence: PMID 17880915, 18296751

46. IPS phospholipase C (r_0641), EC 3.1.4.-
   H2O + inositol phosphomannosylinositol phosphoceramide B (C26) → ceramide-2 (C26) + mannose-(1D-myo-inositol 1-phosphate)2  (mitochondrion)
   Genes: ISC1 [YER019W]
   Evidence: PMID 17880915, 18296751

47. IPS phospholipase C (r_0642), EC 3.1.4.-
   H2O + inositol phosphomannosylinositol phosphoceramide C (C24) → ceramide-3 (C24) + mannose-(1D-myo-inositol 1-phosphate)2  (mitochondrion)
   Genes: ISC1 [YER019W]
   Evidence: PMID 17880915, 18296751

48. IPS phospholipase C (r_0643), EC 3.1.4.-
   H2O + inositol phosphomannosylinositol phosphoceramide C (C26) → ceramide-3 (C26) + mannose-(1D-myo-inositol 1-phosphate)2  (mitochondrion)
   Genes: ISC1 [YER019W]
   Evidence: PMID 17880915, 18296751

49. IPS phospholipase C (r_0644), EC 3.1.4.-
   H2O + inositol phosphomannosylinositol phosphoceramide D (C24) → ceramide-4 (C24) + mannose-(1D-myo-inositol 1-phosphate)2  (mitochondrion)
   Genes: ISC1 [YER019W]
   Evidence: PMID 17880915, 18296751

50. IPS phospholipase C (r_0645), EC 3.1.4.-
   H2O + inositol phosphomannosylinositol phosphoceramide D (C26) → ceramide-4 (C26) + mannose-(1D-myo-inositol 1-phosphate)2  (mitochondrion)
   Genes: ISC1 [YER019W]
   Evidence: PMID 17880915, 18296751

51. IPS phospholipase C (r_0646), EC 3.1.4.-
   H2O + inositol-P-ceramide A (C24) → 1D-myo-inositol 1-phosphate + ceramide-1 (C24) + 2 H+  (endoplasmic reticulum)
   Genes: ISC1 [YER019W]
   Evidence: PMID 11006294, 18296751
   Note: model.S(602,511) curated (PR #222)

52. IPS phospholipase C (r_0647), EC 3.1.4.-
   H2O + inositol-P-ceramide A (C26) → 1D-myo-inositol 1-phosphate + ceramide-1 (C26) + 2 H+  (endoplasmic reticulum)
   Genes: ISC1 [YER019W]
   Evidence: PMID 11006294, 18296751
   Note: model.S(602,512) curated (PR #222)

53. IPS phospholipase C (r_0648), EC 3.1.4.-
   H2O + inositol-P-ceramide B' (C24) → 1D-myo-inositol 1-phosphate + ceramide-2' (C24) + 2 H+  (endoplasmic reticulum)
   Genes: ISC1 [YER019W]
   Evidence: PMID 11006294, 18296751
   Note: model.S(602,513) curated (PR #222)

54. IPS phospholipase C (r_0649), EC 3.1.4.-
   H2O + inositol-P-ceramide B' (C26) → 1D-myo-inositol 1-phosphate + ceramide-2' (C26) + 2 H+  (endoplasmic reticulum)
   Genes: ISC1 [YER019W]
   Evidence: PMID 11006294, 18296751
   Note: model.S(602,514) curated (PR #222)

55. IPS phospholipase C (r_0650), EC 3.1.4.-
   H2O + inositol-P-ceramide B (C24) → 1D-myo-inositol 1-phosphate + ceramide-2 (C24) + 2 H+  (endoplasmic reticulum)
   Genes: ISC1 [YER019W]
   Evidence: PMID 11006294, 18296751
   Note: model.S(602,515) curated (PR #222)

56. IPS phospholipase C (r_0651), EC 3.1.4.-
   H2O + inositol-P-ceramide B (C26) → 1D-myo-inositol 1-phosphate + ceramide-2 (C26) + 2 H+  (endoplasmic reticulum)
   Genes: ISC1 [YER019W]
   Evidence: PMID 11006294, 18296751
   Note: model.S(602,516) curated (PR #222)

57. IPS phospholipase C (r_0652), EC 3.1.4.-
   H2O + inositol-P-ceramide C (C24) → 1D-myo-inositol 1-phosphate + ceramide-3 (C24) + 2 H+  (endoplasmic reticulum)
   Genes: ISC1 [YER019W]
   Evidence: PMID 11006294, 18296751
   Note: model.S(602,517) curated (PR #222)

58. IPS phospholipase C (r_0653), EC 3.1.4.-
   H2O + inositol-P-ceramide C (C26) → 1D-myo-inositol 1-phosphate + ceramide-3 (C26) + 2 H+  (endoplasmic reticulum)
   Genes: ISC1 [YER019W]
   Evidence: PMID 11006294, 18296751
   Note: model.S(602,518) curated (PR #222)

59. IPS phospholipase C (r_0654), EC 3.1.4.-
   H2O + inositol-P-ceramide D (C24) → 1D-myo-inositol 1-phosphate + ceramide-4 (C24) + 2 H+  (endoplasmic reticulum)
   Genes: ISC1 [YER019W]
   Evidence: PMID 11006294, 18296751
   Note: model.S(602,519) curated (PR #222)

60. IPS phospholipase C (r_0655), EC 3.1.4.-
   H2O + inositol-P-ceramide D (C26) → 1D-myo-inositol 1-phosphate + ceramide-4 (C26) + 2 H+  (endoplasmic reticulum)
   Genes: ISC1 [YER019W]
   Evidence: PMID 11006294, 18296751
   Note: model.S(602,520) curated (PR #222)

61. serine palmitotransferase (r_0993), EC 2.3.1.50
   H+ + L-serine + palmitoyl-CoA → 3-ketosphinganine + CO2 + CoA  (endoplasmic reticulum)
   Genes: LCB1 [YMR296C] and SAC1 [YKL212W] and LCB2 [YDR062W] and ORM1 [YGR038W] and ORM2 [YLR350W] and TSC3 [YBR058C-A]
   Evidence: PMID 10713067, 18296751, 2066332, 8058731
   Note: model.S(602,761) curated (PR #222)

62. 3-dehydrosphinganine reductase (r_0041), EC 1.1.1.102
   3-ketosphinganine + H+ + NADPH → NADP(+) + sphinganine  (endoplasmic reticulum)
   Genes: TSC10 [YBR265W]
   Evidence: PMID 18296751, 9804843
   Note: model.S(602,36) curated (PR #222)

63. sphingolipid long chain base kinase (sphinganine) (r_1007), EC 2.7.1.91
   ATP + sphinganine → ADP + H+ + sphinganine 1-phosphate  (endoplasmic reticulum)
   Genes: LCB5 [YLR260W] or LCB4 [YOR171C]
   Evidence: PMID 18296751, 9677363

64. sphinganine phosphate lyase (r_1003), EC 4.1.2.27
   sphinganine 1-phosphate → hexadecanal + O-phosphoethanolamine  (endoplasmic reticulum)
   Genes: DPL1 [YDR294C]
   Evidence: PMID 18296751, 9334171

65. sphingolipid long chain base kinase (phytosphingosine) (r_1006), EC 2.7.1.91
   ATP + phytosphingosine → ADP + H+ + phytosphingosine 1-phosphate  (endoplasmic reticulum)
   Genes: LCB5 [YLR260W] or LCB4 [YOR171C]
   Evidence: PMID 18296751, 9677363

66. Phytosphingosine phosphate lyase (r_0921), EC 4.1.2.27
   phytosphingosine 1-phosphate → 2-hydroxyhexadecanal + O-phosphoethanolamine  (endoplasmic reticulum)
   Genes: DPL1 [YDR294C]
   Evidence: PMID 18296751, 9334171

Genes: TSC10, ISC1, DPL1, LCB1, SAC1, LCB2, ORM1, ORM2, TSC3, LCB5, LCB4